m9-EX_T4hcinnm_e:4.04Context_Model (extrevaro/e-merlin): Threonine and Lysine Metabolism
Organism: Pseudomonas putida KT2440
15 reactions and 19 genes.
The model file names no subsystems; reactions are grouped by the subsystem or pathway that their identifiers have in BiGG, VMH, KEGG or MetaCyc, so a group may be only a fragment of its pathway.

1. Aspartate kinase, EC 2.7.2.4
   L-Aspartate + ATP C10H12N5O13P3 <-> 4-Phospho-L-aspartate + ADP C10H12N5O10P2  (cytosol)
   Genes: PP_4473

2. Aspartate-semialdehyde dehydrogenase, EC 1.2.1.11
   L-Aspartate 4-semialdehyde + NADP+ + Phosphate <-> 4-Phospho-L-aspartate + H+ + NADPH  (cytosol)
   Genes: PP_1989

3. Homoserine dehydrogenase (NADPH), EC 1.1.1.3
   L-Homoserine + NADP+ <-> L-Aspartate 4-semialdehyde + H+ + NADPH  (cytosol)
   Genes: PP_0664 or PP_1470

4. Dihydrodipicolinate synthase
   L-Aspartate 4-semialdehyde + Pyruvate -> 2,3-Dihydrodipicolinate + 2 H2O + H+  (cytosol)
   Genes: PP_1237

5. Dihydrodipicolinate reductase (NADPH), EC 1.3.1.26
   2,3-Dihydrodipicolinate + H+ + NADPH -> NADP+ + 2,3,4,5-Tetrahydrodipicolinate  (cytosol)
   Genes: PP_4725

6. Tetrahydrodipicolinate succinylase, EC 2.3.1.117
   H2O + Succinyl-CoA + 2,3,4,5-Tetrahydrodipicolinate -> CoA + N-Succinyl-2-L-amino-6-oxoheptanedioate  (cytosol)
   Genes: PP_1530

7. Succinyldiaminopimelate transaminase, EC 2.6.1.17
   2-Oxoglutarate + N-Succinyl-LL-2,6-diaminoheptanedioate <-> L-Glutamate + N-Succinyl-2-L-amino-6-oxoheptanedioate  (cytosol)
   Genes: PP_1588 or PP_4481

8. Homoserine kinase, EC 2.7.1.39
   ATP C10H12N5O13P3 + L-Homoserine -> ADP C10H12N5O10P2 + H+ + O-Phospho-L-homoserine  (cytosol)
   Genes: PP_0121

9. Threonine synthase, EC 4.2.3.1
   H2O + O-Phospho-L-homoserine -> Phosphate + L-Threonine  (cytosol)
   Genes: PP_0662 or PP_1471

10. Threonine aldolase, EC 4.1.2.48, 4.1.2.5
   L-Threonine <-> Acetaldehyde + Glycine  (cytosol)
   Genes: PP_0321

11. L-allo-Threonine Aldolase
   L-Allo-threonine <-> Acetaldehyde + Glycine  (cytosol)
   Genes: PP_0321

12. Succinyl-diaminopimelate desuccinylase, EC 3.5.1.18
   H2O + N-Succinyl-LL-2,6-diaminoheptanedioate -> LL-2,6-Diaminoheptanedioate + Succinate  (cytosol)
   Genes: PP_1525

13. Diaminopimelate epimerase, EC 5.1.1.7
   LL-2,6-Diaminoheptanedioate <-> Meso-2,6-Diaminoheptanedioate  (cytosol)
   Genes: PP_3790 or PP_5228

14. Diaminopimelate decarboxylase, EC 4.1.1.20
   Meso-2,6-Diaminoheptanedioate + H+ -> CO2 + L-Lysine  (cytosol)
   Genes: PP_2077 or PP_5227

15. Lysine decarboxylase, EC 4.1.1.18
   H+ + L-Lysine -> 1,5-Diaminopentane + CO2  (cytosol)
   Genes: PP_4140